Arginine and proline metabolism in Clostridium sp. CAG:169
Subsystem of 1262778.0 (lanl/friendlyNets), a genome-scale metabolic model of Clostridium sp. CAG:169. It holds 11 reactions and 14 genes.
The model file names no subsystems; reactions are grouped by the subsystem or pathway that their identifiers have in BiGG, VMH, KEGG or MetaCyc, so a group may be only a fragment of its pathway.

1. Acetyl-CoA:L-glutamate N-acetyltransferase (rxn00192_c0), EC 2.3.1.1
   Acetyl-CoA + L-Glutamate => CoA + N-Acetyl-L-glutamate + H+  (cytosol)
   Genes: CDA61163.1 or CDA61022.1 or CDA62093.1

2. L-arginine carboxy-lyase (agmatine-forming) (rxn00405_c0), EC 4.1.1.19
   L-Arginine + H+ => Agmatine + CO2  (cytosol)
   Genes: CDA61918.1 or CDA61171.1

3. Agmatine amidinohydrolase (rxn00858_c0), EC 3.5.3.11
   H2O + Agmatine => Urea + Putrescine  (cytosol)
   Genes: CDA61173.1

4. carboxyspermidine:NADP+ oxidoreductase (rxn15947_c0), EC 1.5.1.-, 1.5.1.43
   NADPH + H+ + Putrescine + L-Aspartate4-semialdehyde <=> H2O + NADP + (2S)-2-amino-5-[(3-aminopropyl)amino]pentanoate  (cytosol)
   Genes: CDA61174.1

5. carboxyspermidine carboxy-lyase (spermidine-forming) (rxn15949_c0), EC 4.1.1.-, 4.1.1.96
   (2S)-2-amino-5-[(3-aminopropyl)amino]pentanoate + H+ => CO2 + Spermidine  (cytosol)
   Genes: CDA61175.1

6. L-Arginine amidinohydrolase (rxn00394_c0), EC 3.5.3.1
   H2O + L-Arginine => Urea + Ornithine  (cytosol)
   Genes: CDA62234.1 or CDA61255.1

7. N2-Acetyl-L-ornithine amidohydrolase (rxn00469_c0), EC 3.5.1.14, 3.5.1.16
   N-Acetylornithine + H2O <=> Acetate + Ornithine  (cytosol)
   Genes: CDA61398.1 or CDA61797.1 or CDA61798.1

8. N-acetyl-L-citrulline amidohydrolase (rxn15972_c0), EC 3.5.1.16
   N-Acetyl-L-citrulline + H2O <=> Citrulline + Acetate  (cytosol)
   Genes: CDA61398.1 or CDA61797.1 or CDA61798.1

9. L-Proline:NADP+ 5-oxidoreductase (rxn00931_c0), EC 1.5.1.2
   NADP + L-Proline <=> 1-Pyrroline-5-carboxylate + NADPH + 2 H+  (cytosol)
   Genes: CDA62499.1

10. L-Proline:NAD+ 5-oxidoreductase (rxn00929_c0), EC 1.5.1.2
   NAD + L-Proline <=> NADH + 2 H+ + 1-Pyrroline-5-carboxylate  (cytosol)
   Genes: CDA62499.1

11. L-glutamate 5-semialdehyde dehydratase (spontaneous) (rxn02374_c0)
   L-Glutamate5-semialdehyde => H2O + H+ + 1-Pyrroline-5-carboxylate  (cytosol)